Metabolic pathways - Scleropages formosus (Asian bonytongue) (part 2 of 13)
KEGG pathway sfm01100
Organism: Scleropages formosus (Asian bonytongue) (Eukaryotes > Animals > Fishes > other Teleostei)
The steps and any description are KEGG's general ones. This genome's genes are matched to them by orthology.

N-glycan precursor biosynthesis (module M00055, complete in this genome):
3) N,N'-Chitobiosyldiphosphodolichol <=> (GlcNAc)2 (Man)1 (PP-Dol)1. GDP-D-mannose + N,N'-Chitobiosyldiphosphodolichol <=> GDP + G00003 (R05972, EC 2.4.1.142). Catalysed by beta-1,4-mannosyltransferase: alg1 (108941805).
4) (GlcNAc)2 (Man)1 (PP-Dol)1 <=> (GlcNAc)2 (Man)2 (PP-Dol)1. GDP-D-mannose + G00003 <=> GDP + G00004 (R05973, EC 2.4.1.132). Catalysed by alpha-1,3/alpha-1,6-mannosyltransferase: alg2 (108940512).
5) (GlcNAc)2 (Man)2 (PP-Dol)1 <=> (GlcNAc)2 (Man)3 (PP-Dol)1. GDP-D-mannose + G00004 <=> GDP + G00005 (R06238, EC 2.4.1.257). Catalysed by alpha-1,3/alpha-1,6-mannosyltransferase: alg2.
6) (GlcNAc)2 (Man)3 (PP-Dol)1 <=> (GlcNAc)2 (Man)4 (PP-Dol)1. G00005 + GDP-D-mannose <=> G10526 + GDP (R06127, EC 2.4.1.131). Catalysed by alpha-1,2-mannosyltransferase: alg11 (108926843).
7) (GlcNAc)2 (Man)4 (PP-Dol)1 <=> (GlcNAc)2 (Man)5 (PP-Dol)1. G10526 + GDP-D-mannose <=> G00006 + GDP (R06128, EC 2.4.1.131). Catalysed by alpha-1,2-mannosyltransferase: alg11.
8) (GlcNAc)2 (Man)5 (PP-Dol)1 <=> (GlcNAc)2 (Man)6 (PP-Dol)1. Dolichyl phosphate D-mannose + G00006 <=> Dolichyl phosphate + G10595 (R06258, EC 2.4.1.258). Catalysed by alpha-1,3-mannosyltransferase: alg3 (108935289).
9) (GlcNAc)2 (Man)6 (PP-Dol)1 <=> (GlcNAc)2 (Man)7 (PP-Dol)1. Dolichyl phosphate D-mannose + G10595 <=> Dolichyl phosphate + G10596 (R06259, EC 2.4.1.259). Catalysed by alpha-1,2-mannosyltransferase: alg9 (108936273).
10) (GlcNAc)2 (Man)7 (PP-Dol)1 <=> (GlcNAc)2 (Man)8 (PP-Dol)1. Dolichyl phosphate D-mannose + G10596 <=> Dolichyl phosphate + G10597 (R06260, EC 2.4.1.260). Catalysed by alpha-1,6-mannosyltransferase: alg12 (108931614).
11) (GlcNAc)2 (Man)8 (PP-Dol)1 <=> (GlcNAc)2 (Man)9 (PP-Dol)1. Dolichyl phosphate D-mannose + G10597 <=> Dolichyl phosphate + G00007 (R06261, EC 2.4.1.261). Catalysed by alpha-1,2-mannosyltransferase: alg9.
12) From the substrate of step 1: Dolichyl phosphate <=> Dolichyl beta-D-glucosyl phosphate. UDP-glucose + Dolichyl phosphate <=> UDP + Dolichyl beta-D-glucosyl phosphate (R01005, EC 2.4.1.117). Catalysed by dolichyl-phosphate beta-glucosyltransferase: alg5 (108936209).
13) Dolichyl beta-D-glucosyl phosphate + (GlcNAc)2 (Man)9 (PP-Dol)1 <=> (Glc)1 (GlcNAc)2 (Man)9 (PP-Dol)1. Dolichyl D-glucosyl phosphate + G00007 <=> Dolichyl phosphate + G10598 (R06262, EC 2.4.1.267). Catalysed by alpha-1,3-glucosyltransferase: alg6 (108935514).
14) (Glc)1 (GlcNAc)2 (Man)9 (PP-Dol)1 <=> (Glc)2 (GlcNAc)2 (Man)9 (PP-Dol)1. Dolichyl D-glucosyl phosphate + G10598 <=> Dolichyl phosphate + G10599 (R06263, EC 2.4.1.265). Catalysed by alpha-1,3-glucosyltransferase: alg8 (108934242).
15) (Glc)2 (GlcNAc)2 (Man)9 (PP-Dol)1 <=> (Glc)3 (GlcNAc)2 (Man)9 (PP-Dol)1. Dolichyl D-glucosyl phosphate + G10599 <=> Dolichyl phosphate + G00008 (R06264, EC 2.4.1.256). Catalysed by alpha-1,2-glucosyltransferase: alg10 (108920848).

Pentose phosphate pathway (Pentose phosphate cycle) (module M00004, complete in this genome):
1) beta-D-Glucose 6-phosphate <=> D-Glucono-1,5-lactone 6-phosphate. beta-D-Glucose 6-phosphate + NADP+ <=> D-Glucono-1,5-lactone 6-phosphate + NADPH + H+ (R02736, EC 1.1.1.363, 1.1.1.49). Catalysed by glucose-6-phosphate 1-dehydrogenase: g6pd (108918556), 108939067; hexose-6-phosphate dehydrogenase: h6pd (108933884). Alternatively: beta-D-Glucose 6-phosphate + NAD+ <=> D-Glucono-1,5-lactone 6-phosphate + NADH + H+ (R10907, EC 1.1.1.363). Catalysed by glucose-6-phosphate 1-dehydrogenase: g6pd, 108939067.
2) D-Glucono-1,5-lactone 6-phosphate <=> 6-Phospho-D-gluconate. D-Glucono-1,5-lactone 6-phosphate + H2O <=> 6-Phospho-D-gluconate (R02035, EC 3.1.1.31). Catalysed by 6-phosphogluconolactonase: pgls (108935772); hexose-6-phosphate dehydrogenase: h6pd.
3) 6-Phospho-D-gluconate <=> D-Ribulose 5-phosphate. 6-Phospho-D-gluconate + NADP+ <=> D-Ribulose 5-phosphate + CO2 + NADPH + H+ (R01528, EC 1.1.1.44). Catalysed by 6-phosphogluconate dehydrogenase: pgd (108923266). Alternatively: 6-Phospho-D-gluconate + NAD+ <=> D-Ribulose 5-phosphate + CO2 + NADH + H+ (R10221, EC 1.1.1.343). Catalysed by 6-phosphogluconate dehydrogenase: pgd.
4) D-Ribulose 5-phosphate <=> D-Xylulose 5-phosphate (R01529, EC 5.1.3.1). Catalysed by ribulose-phosphate 3-epimerase: rpe (108918835).
5) From the product of step 3: D-Ribulose 5-phosphate <=> D-Ribose 5-phosphate. D-Ribose 5-phosphate <=> D-Ribulose 5-phosphate (R01056, EC 5.3.1.6). Catalysed by ribose 5-phosphate isomerase A: rpia (108918833).
6) D-Ribose 5-phosphate + D-Xylulose 5-phosphate <=> Sedoheptulose 7-phosphate + D-Glyceraldehyde 3-phosphate. Sedoheptulose 7-phosphate + D-Glyceraldehyde 3-phosphate <=> D-Ribose 5-phosphate + D-Xylulose 5-phosphate (R01641, EC 2.2.1.1). Catalysed by transketolase: 108939034.
7) Sedoheptulose 7-phosphate + D-Glyceraldehyde 3-phosphate <=> D-Erythrose 4-phosphate + D-Fructose 6-phosphate (R08575, EC 2.2.1.2). Catalysed by transaldolase: taldo1 (108941241).
8) D-Erythrose 4-phosphate + D-Xylulose 5-phosphate <=> D-Fructose 6-phosphate + D-Glyceraldehyde 3-phosphate. D-Fructose 6-phosphate + D-Glyceraldehyde 3-phosphate <=> D-Erythrose 4-phosphate + D-Xylulose 5-phosphate (R01067, EC 2.2.1.1). Catalysed by transketolase: 108939034.
9) D-Fructose 6-phosphate <=> alpha-D-Glucose 6-phosphate. alpha-D-Glucose 6-phosphate <=> D-Fructose 6-phosphate (R13199, EC 5.3.1.9). Catalysed by glucose-6-phosphate isomerase: 108932987.
10) alpha-D-Glucose 6-phosphate <=> beta-D-Glucose 6-phosphate (R02739, EC 5.3.1.9). Catalysed by glucose-6-phosphate isomerase: 108932987.

Glycolysis (Embden-Meyerhof pathway), glucose => pyruvate (module M00001, complete in this genome):
1) alpha-D-Glucose <=> alpha-D-Glucose 6-phosphate. ATP + alpha-D-Glucose <=> ADP + alpha-D-Glucose 6-phosphate (R01786, EC 2.7.1.1, 2.7.1.2). Catalysed by hexokinase: hkdc1 (108932826), hk1 (108932827), hk2 (108940326); glucokinase: 108932222, gck (108940338). Alternatively: alpha-D-Glucose + ADP <=> alpha-D-Glucose 6-phosphate + AMP (R09085, EC 2.7.1.147). Catalysed by ADP-dependent glucokinase: 108923988, adpgk (108942355).
2) alpha-D-Glucose 6-phosphate <=> D-Fructose 6-phosphate. Reaction R13199 (108932987), as in step 9 of module M00004.
3) D-Fructose 6-phosphate <=> D-Fructose 1,6-bisphosphate. ATP + D-Fructose 6-phosphate <=> ADP + D-Fructose 1,6-bisphosphate (R00756, EC 2.7.1.11). Catalysed by 6-phosphofructokinase 1: pfkmb (108918432), pfkla (108918690), pfklb (108929442), pfkp (108937687), 108939069.
4) D-Fructose 1,6-bisphosphate <=> Glycerone phosphate + D-Glyceraldehyde 3-phosphate (R01068, EC 4.1.2.13). Catalysed by fructose-bisphosphate aldolase, class I: aldocb (108921261), 108932083, aldoab (108932996), aldob (108935938), 108941658.
5) Glycerone phosphate <=> D-Glyceraldehyde 3-phosphate. D-Glyceraldehyde 3-phosphate <=> Glycerone phosphate (R01015, EC 5.3.1.1). Catalysed by triosephosphate isomerase (TIM): tpi1b (108922087).
6) D-Glyceraldehyde 3-phosphate <=> 3-Phospho-D-glyceroyl phosphate. D-Glyceraldehyde 3-phosphate + Orthophosphate + NAD+ <=> 3-Phospho-D-glyceroyl phosphate + NADH + H+ (R01061, EC 1.2.1.12). Catalysed by glyceraldehyde 3-phosphate dehydrogenase (phosphorylating): gapdh (108925443); glyceraldehyde-3-phosphate dehydrogenase (phosphorylating), spermatogenic: gapdhs (108919137).
7) 3-Phospho-D-glyceroyl phosphate <=> 3-Phospho-D-glycerate. ATP + 3-Phospho-D-glycerate <=> ADP + 3-Phospho-D-glyceroyl phosphate (R01512, EC 2.7.2.3). Catalysed by phosphoglycerate kinase: pgk1 (108920089).
8) 3-Phospho-D-glycerate <=> 2-Phospho-D-glycerate. 2-Phospho-D-glycerate <=> 3-Phospho-D-glycerate (R01518, EC 5.4.2.11). Catalysed by 2,3-bisphosphoglycerate-dependent phosphoglycerate mutase: 108918829, pgam2 (108923616), 108942599; bisphosphoglycerate/phosphoglycerate mutase: 108920769, 108931367.
9) 2-Phospho-D-glycerate <=> Phosphoenolpyruvate. 2-Phospho-D-glycerate <=> Phosphoenolpyruvate + H2O (R00658, EC 4.2.1.11). Catalysed by enolase 1/2/3: eno3 (108920210), eno2 (108922086), eno3 (108923211), eno1a (108928035), eno1 (108933930); enolase 4: eno4 (108918067).
10) Phosphoenolpyruvate <=> Pyruvate. ATP + Pyruvate <=> ADP + Phosphoenolpyruvate (R00200, EC 2.7.1.40). Catalysed by pyruvate kinase: pklr (108925515), pkma (108930148).

O-glycan biosynthesis, mannose type (core M3) (module M00872, complete in this genome):
1) Dolichyl phosphate D-mannose + [Protein]-L-serine <=> (Man)1 (Ser/Thr)1. Dolichyl phosphate D-mannose + [Protein]-L-serine <=> Dolichyl phosphate + G13027 (R07620, EC 2.4.1.109). Catalysed by dolichyl-phosphate-mannose-protein mannosyltransferase: pomt1 (108920122), pomt2 (108930726).
2) (Man)1 (Ser/Thr)1 <=> (GlcNAc)1 (Man)1 (Ser/Thr)1. UDP-N-acetyl-D-glucosamine + G13027 <=> UDP + G13087 (R11407, EC 2.4.1.312). Catalysed by protein O-mannose beta-1,4-N-acetylglucosaminyltransferase: pomgnt2 (108940488).
3) (GlcNAc)1 (Man)1 (Ser/Thr)1 <=> O-mannose core M3. G13087 + UDP-N-acetyl-D-galactosamine <=> O-mannose core M3 + UDP (R12292, EC 2.4.1.313). Catalysed by beta-1,3-N-acetylgalactosaminyltransferase 2: 108926991, b3galnt2 (108933762).
4) O-mannose core M3 <=> Phospho-core M3. O-mannose core M3 + ATP <=> Phospho-core M3 + ADP (R12293, EC 2.7.1.183). Catalysed by glycoprotein-mannosyl O6-kinase: pomk (108920894).
5) New starting compound: CTP + D-Ribitol 5-phosphate <=> CDP-ribitol. CTP + D-Ribitol 5-phosphate <=> Diphosphate + CDP-ribitol (R02921, EC 2.7.7.40). Catalysed by D-ribitol-5-phosphate cytidylyltransferase: crppa (108927328).
6) CDP-ribitol + Phospho-core M3 <=> (GalNAc)1 (GlcNAc)1 (Man)1 (Rib-ol)1 (P)2 (Ser/Thr)1. Phospho-core M3 + CDP-ribitol <=> G13093 + CMP (R12294, EC 2.7.8.-). Catalysed by fukutin: fktn (108933517).
7) (GalNAc)1 (GlcNAc)1 (Man)1 (Rib-ol)1 (P)2 (Ser/Thr)1 <=> (GalNAc)1 (GlcNAc)1 (Man)1 (Rib-ol)2 (P)3 (Ser/Thr)1. G13093 + CDP-ribitol <=> G13094 + CMP (R12295, EC 2.7.8.-). Catalysed by fukutin-related protein: fkrp (108932181).
8) (GalNAc)1 (GlcNAc)1 (Man)1 (Rib-ol)2 (P)3 (Ser/Thr)1 <=> (GalNAc)1 (GlcNAc)1 (Man)1 (Rib-ol)2 (Xyl)1 (P)3 (Ser/Thr)1. UDP-D-xylose + G13094 <=> UDP + G13095 (R12244, EC 2.4.2.61). Catalysed by alpha-dystroglycan beta1,4-xylosyltransferase: rxylt1 (108935981).
9) (GalNAc)1 (GlcNAc)1 (Man)1 (Rib-ol)2 (Xyl)1 (P)3 (Ser/Thr)1 <=> (GalNAc)1 (GlcA)1 (GlcNAc)1 (Man)1 (Rib-ol)2 (Xyl)1 (P)3 (Ser/Thr)1. G13095 + UDP-D-glucuronate <=> G13096 + UDP (R12296, EC 2.4.1.-). Catalysed by beta-1,4-glucuronyltransferase 1: b4gat1 (108926568).
10) (GalNAc)1 (GlcA)1 (GlcNAc)1 (Man)1 (Rib-ol)2 (Xyl)1 (P)3 (Ser/Thr)1 <=> (GalNAc)1 (GlcA)1 (GlcNAc)1 (Man)1 (Rib-ol)2 (Xyl)2 (P)3 (Ser/Thr)1. G13096 + UDP-D-xylose <=> G13097 + UDP (R12297, EC 2.4.2.-). Catalysed by glycosyltransferase-like protein LARGE: 108929052, 108941134.
11) (GalNAc)1 (GlcA)1 (GlcNAc)1 (Man)1 (Rib-ol)2 (Xyl)2 (P)3 (Ser/Thr)1 <=> (GalNAc)1 (GlcA)2 (GlcNAc)1 (Man)1 (Rib-ol)2 (Xyl)2 (P)3 (Ser/Thr)1. G13097 + UDP-D-glucuronate <=> G13098 + UDP (R12298, EC 2.4.1.-). Catalysed by glycosyltransferase-like protein LARGE: 108929052, 108941134.

De novo purine biosynthesis, PRPP + glutamine => IMP (module M00048, complete in this genome):
1) 5-Phospho-alpha-D-ribose 1-diphosphate + L-Glutamine <=> 5-Phosphoribosylamine. 5-Phosphoribosylamine + Diphosphate + L-Glutamate <=> L-Glutamine + 5-Phospho-alpha-D-ribose 1-diphosphate + H2O (R01072, EC 2.4.2.14). Catalysed by amidophosphoribosyltransferase: ppat (108922799).
2) 5-Phosphoribosylamine <=> 5'-Phosphoribosylglycinamide. ATP + 5-Phosphoribosylamine + Glycine <=> ADP + Orthophosphate + 5'-Phosphoribosylglycinamide (R04144, EC 6.3.4.13). Catalysed by phosphoribosylamine--glycine ligase / phosphoribosylglycinamide formyltransferase / phosphoribosylformylglycinamidine cyclo-ligase: gart (108938543).
3) 5'-Phosphoribosylglycinamide <=> 5'-Phosphoribosyl-N-formylglycinamide. 10-Formyltetrahydrofolate + 5'-Phosphoribosylglycinamide <=> Tetrahydrofolate + 5'-Phosphoribosyl-N-formylglycinamide (R04325, EC 2.1.2.2). Catalysed by phosphoribosylamine--glycine ligase / phosphoribosylglycinamide formyltransferase / phosphoribosylformylglycinamidine cyclo-ligase: gart.
4) 5'-Phosphoribosyl-N-formylglycinamide <=> 2-(Formamido)-N1-(5'-phosphoribosyl)acetamidine. ATP + 5'-Phosphoribosyl-N-formylglycinamide + L-Glutamine + H2O <=> ADP + Orthophosphate + 2-(Formamido)-N1-(5'-phosphoribosyl)acetamidine + L-Glutamate (R04463, EC 6.3.5.3). Catalysed by phosphoribosylformylglycinamidine synthase: pfas (108923459).
5) 2-(Formamido)-N1-(5'-phosphoribosyl)acetamidine <=> Aminoimidazole ribotide. ATP + 2-(Formamido)-N1-(5'-phosphoribosyl)acetamidine <=> ADP + Orthophosphate + Aminoimidazole ribotide (R04208, EC 6.3.3.1). Catalysed by phosphoribosylamine--glycine ligase / phosphoribosylglycinamide formyltransferase / phosphoribosylformylglycinamidine cyclo-ligase: gart.
6) Aminoimidazole ribotide <=> 5-Carboxyamino-1-(5-phospho-D-ribosyl)imidazole. Reaction R07404. No gene is listed for this step.
7) 5-Carboxyamino-1-(5-phospho-D-ribosyl)imidazole <=> 1-(5-Phospho-D-ribosyl)-5-amino-4-imidazolecarboxylate. Reaction R07405. No gene is listed for this step.
Alternative to steps 6-7: Aminoimidazole ribotide <=> 1-(5-Phospho-D-ribosyl)-5-amino-4-imidazolecarboxylate. 1-(5-Phospho-D-ribosyl)-5-amino-4-imidazolecarboxylate <=> Aminoimidazole ribotide + CO2 (R04209, EC 4.1.1.21). Catalysed by phosphoribosylaminoimidazole carboxylase / phosphoribosylaminoimidazole-succinocarboxamide synthase: paics (108922797).
8) 1-(5-Phospho-D-ribosyl)-5-amino-4-imidazolecarboxylate <=> 1-(5'-Phosphoribosyl)-5-amino-4-(N-succinocarboxamide)-imidazole. ATP + 1-(5-Phospho-D-ribosyl)-5-amino-4-imidazolecarboxylate + L-Aspartate <=> ADP + Orthophosphate + 1-(5'-Phosphoribosyl)-5-amino-4-(N-succinocarboxamide)-imidazole (R04591, EC 6.3.2.6). Catalysed by phosphoribosylaminoimidazole carboxylase / phosphoribosylaminoimidazole-succinocarboxamide synthase: paics.
9) 1-(5'-Phosphoribosyl)-5-amino-4-(N-succinocarboxamide)-imidazole <=> 1-(5'-Phosphoribosyl)-5-amino-4-imidazolecarboxamide. 1-(5'-Phosphoribosyl)-5-amino-4-(N-succinocarboxamide)-imidazole <=> Fumarate + 1-(5'-Phosphoribosyl)-5-amino-4-imidazolecarboxamide (R04559, EC 4.3.2.2). Catalysed by adenylosuccinate lyase: adsl (108928826).
10) 1-(5'-Phosphoribosyl)-5-amino-4-imidazolecarboxamide <=> 1-(5'-Phosphoribosyl)-5-formamido-4-imidazolecarboxamide. 10-Formyltetrahydrofolate + 1-(5'-Phosphoribosyl)-5-amino-4-imidazolecarboxamide <=> Tetrahydrofolate + 1-(5'-Phosphoribosyl)-5-formamido-4-imidazolecarboxamide (R04560, EC 2.1.2.3). Catalysed by phosphoribosylaminoimidazolecarboxamide formyltransferase / IMP cyclohydrolase: atic (108920674).
11) 1-(5'-Phosphoribosyl)-5-formamido-4-imidazolecarboxamide <=> IMP. IMP + H2O <=> 1-(5'-Phosphoribosyl)-5-formamido-4-imidazolecarboxamide (R01127, EC 3.5.4.10). Catalysed by phosphoribosylaminoimidazolecarboxamide formyltransferase / IMP cyclohydrolase: atic.

Lysine degradation, lysine => saccharopine => acetoacetyl-CoA (module M00032, complete in this genome):
1) L-Lysine <=> N6-(L-1,3-Dicarboxypropyl)-L-lysine. N6-(L-1,3-Dicarboxypropyl)-L-lysine + NADP+ + H2O <=> L-Lysine + 2-Oxoglutarate + NADPH + H+ (R00716, EC 1.5.1.8). Catalysed by alpha-aminoadipic semialdehyde synthase: aass (108931602).
2) N6-(L-1,3-Dicarboxypropyl)-L-lysine <=> L-2-Aminoadipate 6-semialdehyde. N6-(L-1,3-Dicarboxypropyl)-L-lysine + NAD+ + H2O <=> L-Glutamate + L-2-Aminoadipate 6-semialdehyde + NADH + H+ (R02313, EC 1.5.1.9). Catalysed by alpha-aminoadipic semialdehyde synthase: aass.
3) L-2-Aminoadipate 6-semialdehyde <=> L-2-Aminoadipate. L-2-Aminoadipate 6-semialdehyde + NAD+ + H2O <=> L-2-Aminoadipate + NADH + H+ (R03102, EC 1.2.1.31). Catalysed by aldehyde dehydrogenase family 7 member A1: aldh7a1 (108929860). Alternatively: L-2-Aminoadipate 6-semialdehyde + NADP+ + H2O <=> L-2-Aminoadipate + NADPH + H+ (R03103, EC 1.2.1.31). Catalysed by aldehyde dehydrogenase family 7 member A1: aldh7a1.
4) L-2-Aminoadipate <=> 2-Oxoadipate. L-2-Aminoadipate + 2-Oxoglutarate <=> 2-Oxoadipate + L-Glutamate (R01939, EC 2.6.1.39). Catalysed by kynurenine/2-aminoadipate aminotransferase: aadat (108921052).
5) 2-Oxoadipate + Enzyme N6-(lipoyl)lysine => [Dihydrolipoyllysine-residue succinyltransferase] S-glutaryldihydrolipoyllysine. 2-Oxoadipate + Enzyme N6-(lipoyl)lysine <=> [Dihydrolipoyllysine-residue succinyltransferase] S-glutaryldihydrolipoyllysine + CO2 (R01940, EC 1.2.4.-). Catalysed by 2-oxoadipate dehydrogenase E1 component: dhtkd1 (108931528). Alternatively: 2-Oxoadipate + Thiamin diphosphate <=> 4-Carboxy-1-hydroxybutyryl-ThPP + CO2 (R13166, EC 1.2.4.-). Catalysed by 2-oxoadipate dehydrogenase E1 component: dhtkd1. Then: 4-Carboxy-1-hydroxybutyryl-ThPP + Enzyme N6-(lipoyl)lysine <=> [Dihydrolipoyllysine-residue succinyltransferase] S-glutaryldihydrolipoyllysine + Thiamin diphosphate (R13167, EC 1.2.4.-). Catalysed by 2-oxoadipate dehydrogenase E1 component: dhtkd1.
6) [Dihydrolipoyllysine-residue succinyltransferase] S-glutaryldihydrolipoyllysine => Glutaryl-CoA. Glutaryl-CoA + Enzyme N6-(dihydrolipoyl)lysine <=> CoA + [Dihydrolipoyllysine-residue succinyltransferase] S-glutaryldihydrolipoyllysine (R02571, EC 2.3.1.61). Catalysed by 2-oxoglutarate dehydrogenase E2 component (dihydrolipoamide succinyltransferase): dlst (108930724).
Alternative to steps 5-6: 2-Oxoadipate <=> Glutaryl-CoA. 2-Oxoadipate + CoA + NAD+ <=> Glutaryl-CoA + CO2 + NADH + H+ (R01933, EC 1.2.1.-). Catalysed by dihydrolipoyl dehydrogenase: dld (108918628); 2-oxoglutarate dehydrogenase E2 component (dihydrolipoamide succinyltransferase): dlst; 2-oxoadipate dehydrogenase E1 component: dhtkd1.
7) New starting compound: Enzyme N6-(dihydrolipoyl)lysine <=> Enzyme N6-(lipoyl)lysine. Enzyme N6-(dihydrolipoyl)lysine + NAD+ <=> Enzyme N6-(lipoyl)lysine + NADH + H+ (R07618, EC 1.8.1.4). Catalysed by dihydrolipoyl dehydrogenase: dld.
8) From the product of step 6: Glutaryl-CoA <=> Crotonoyl-CoA. Glutaryl-CoA + Electron-transferring flavoprotein <=> Crotonoyl-CoA + Reduced electron-transferring flavoprotein + CO2 (R02488, EC 1.3.8.6). Catalysed by glutaryl-CoA dehydrogenase: gcdhb (108925980).
9) Crotonoyl-CoA <=> (S)-3-Hydroxybutanoyl-CoA. Reaction R03026 (echs1, ehhadh, 108922328, hadhaa), as in step 26 of module M00087.
10) (S)-3-Hydroxybutanoyl-CoA <=> Acetoacetyl-CoA. Reaction R01975 (108924594, 108924596, ehhadh), as in step 27 of module M00087.

Methionine salvage pathway (module M00034, complete in this genome):
1) L-Methionine <=> S-Adenosyl-L-methionine. Orthophosphate + Diphosphate + S-Adenosyl-L-methionine <=> ATP + L-Methionine + H2O (R00177, EC 2.5.1.6). Catalysed by S-adenosylmethionine synthetase: 108924857, mat2al (108929900), mat2ab (108932602), mat2b (108934479).
2) S-Adenosyl-L-methionine <=> S-Adenosylmethioninamine. S-Adenosyl-L-methionine + H+ <=> S-Adenosylmethioninamine + CO2 (R00178, EC 4.1.1.50). Catalysed by S-adenosylmethionine decarboxylase: amd1 (108929389).
3) S-Adenosylmethioninamine <=> 5'-Methylthioadenosine. S-Adenosylmethioninamine + Putrescine <=> 5'-Methylthioadenosine + Spermidine (R01920, EC 2.5.1.16). Catalysed by spermidine synthase: srm (108934898).
4) 5'-Methylthioadenosine <=> 5-Methylthio-D-ribose. Reaction R01401. No gene is listed for this step.
5) 5-Methylthio-D-ribose <=> S-Methyl-5-thio-D-ribose 1-phosphate. Reaction R04143. No gene is listed for this step.
Alternative to steps 4-5: 5'-Methylthioadenosine <=> S-Methyl-5-thio-D-ribose 1-phosphate. 5'-Methylthioadenosine + Orthophosphate <=> Adenine + S-Methyl-5-thio-D-ribose 1-phosphate (R01402, EC 2.4.2.28). Catalysed by 5'-methylthioadenosine phosphorylase: mtap (108924573); purine-nucleoside/S-methyl-5'-thioadenosine phosphorylase / adenosine deaminase: lacc1 (108920500).
6) S-Methyl-5-thio-D-ribose 1-phosphate <=> S-Methyl-5-thio-D-ribulose 1-phosphate (R04420, EC 5.3.1.23). Catalysed by methylthioribose-1-phosphate isomerase: mri1 (108939375).
7) S-Methyl-5-thio-D-ribulose 1-phosphate <=> 2,3-Diketo-5-methylthiopentyl-1-phosphate. S-Methyl-5-thio-D-ribulose 1-phosphate <=> 2,3-Diketo-5-methylthiopentyl-1-phosphate + H2O (R07392, EC 4.2.1.109). Catalysed by methylthioribulose-1-phosphate dehydratase: apip (108934612).
8) 2,3-Diketo-5-methylthiopentyl-1-phosphate <=> 2-Hydroxy-3-keto-5-methylthiopentenyl-1-phosphate. Reaction R07393. No gene is listed for this step.
9) 2-Hydroxy-3-keto-5-methylthiopentenyl-1-phosphate <=> 1,2-Dihydroxy-5-(methylthio)pent-1-en-3-one. Reaction R07394. No gene is listed for this step.
Alternative to steps 8-9: 2,3-Diketo-5-methylthiopentyl-1-phosphate <=> 1,2-Dihydroxy-5-(methylthio)pent-1-en-3-one. 2,3-Diketo-5-methylthiopentyl-1-phosphate + H2O <=> 1,2-Dihydroxy-5-(methylthio)pent-1-en-3-one + Orthophosphate (R07395, EC 3.1.3.77). Catalysed by enolase-phosphatase E1: enoph1 (108929930).
10) 1,2-Dihydroxy-5-(methylthio)pent-1-en-3-one <=> 4-Methylthio-2-oxobutanoic acid. 1,2-Dihydroxy-5-(methylthio)pent-1-en-3-one + Oxygen <=> 4-Methylthio-2-oxobutanoic acid + Formate (R07364, EC 1.13.11.54). Catalysed by 1,2-dihydroxy-3-keto-5-methylthiopentene dioxygenase: adi1 (108923054).
11) 4-Methylthio-2-oxobutanoic acid <=> L-Methionine. 4-Methylthio-2-oxobutanoic acid + L-Glutamate <=> L-Methionine + 2-Oxoglutarate (R07396, EC 2.6.1.5). Catalysed by tyrosine aminotransferase: tat (108926574).

Leucine degradation, leucine => acetoacetate + acetyl-CoA (module M00036, complete in this genome):
1) L-Leucine <=> 4-Methyl-2-oxopentanoate. L-Leucine + 2-Oxoglutarate <=> 4-Methyl-2-oxopentanoate + L-Glutamate (R01090, EC 2.6.1.42). Catalysed by branched-chain amino acid aminotransferase: bcat1 (108931488), 108941656.
2) 4-Methyl-2-oxopentanoate + Enzyme N6-(lipoyl)lysine => [Dihydrolipoyllysine-residue (2-methylpropanoyl)transferase] S-(3-methylbutanoyl)dihydrolipoyllysine. 4-Methyl-2-oxopentanoate + Thiamin diphosphate <=> 3-Methyl-1-hydroxybutyl-ThPP + CO2 (R07601, EC 1.2.4.4). Catalysed by 2-oxoisovalerate dehydrogenase E1 component subunit alpha: bckdha (108924819); 2-oxoisovalerate dehydrogenase E1 component subunit beta: bckdhb (108937150). Then: 3-Methyl-1-hydroxybutyl-ThPP + Enzyme N6-(lipoyl)lysine <=> [Dihydrolipoyllysine-residue (2-methylpropanoyl)transferase] S-(3-methylbutanoyl)dihydrolipoyllysine + Thiamin diphosphate (R07602, EC 1.2.4.4). Catalysed by 2-oxoisovalerate dehydrogenase E1 component subunit alpha: bckdha; 2-oxoisovalerate dehydrogenase E1 component subunit beta: bckdhb.
3) [Dihydrolipoyllysine-residue (2-methylpropanoyl)transferase] S-(3-methylbutanoyl)dihydrolipoyllysine <=> 3-Methylbutanoyl-CoA + Enzyme N6-(dihydrolipoyl)lysine. 3-Methylbutanoyl-CoA + Enzyme N6-(dihydrolipoyl)lysine <=> CoA + [Dihydrolipoyllysine-residue (2-methylpropanoyl)transferase] S-(3-methylbutanoyl)dihydrolipoyllysine (R04097, EC 2.3.1.168). Catalysed by 2-oxoisovalerate dehydrogenase E2 component (dihydrolipoyl transacylase): dbt (108919081), 108935009.
4) Enzyme N6-(dihydrolipoyl)lysine <=> Enzyme N6-(lipoyl)lysine. Reaction R07618 (dld), as in step 7 of module M00032.
5) From the product of step 3: 3-Methylbutanoyl-CoA <=> 3-Methylcrotonyl-CoA. 3-Methylbutanoyl-CoA + FAD <=> 3-Methylcrotonyl-CoA + FADH2 (R04095, EC 1.3.8.4). Catalysed by isovaleryl-CoA dehydrogenase: ivd (108919615).
6) 3-Methylcrotonyl-CoA <=> 3-Methylglutaconyl-CoA. ATP + 3-Methylcrotonyl-CoA + HCO3- <=> ADP + Orthophosphate + 3-Methylglutaconyl-CoA (R04138, EC 6.4.1.4). Catalysed by 3-methylcrotonyl-CoA carboxylase alpha subunit: mccc1 (108937382); 3-methylcrotonyl-CoA carboxylase beta subunit: 108919069, mccc2 (108938350).
7) 3-Methylglutaconyl-CoA <=> (S)-3-Hydroxy-3-methylglutaryl-CoA. (S)-3-Hydroxy-3-methylglutaryl-CoA <=> 3-Methylglutaconyl-CoA + H2O (R02085, EC 4.2.1.18). Catalysed by methylglutaconyl-CoA hydratase: auh (108929957).
8) (S)-3-Hydroxy-3-methylglutaryl-CoA <=> Acetoacetate. (S)-3-Hydroxy-3-methylglutaryl-CoA <=> Acetyl-CoA + Acetoacetate (R01360, EC 4.1.3.4). Catalysed by hydroxymethylglutaryl-CoA lyase: hmgcl (108931260), hmgcll1 (108932797).

Gluconeogenesis, oxaloacetate => fructose-6P (module M00003, complete in this genome):
1) Oxaloacetate <=> Phosphoenolpyruvate. GTP + Oxaloacetate <=> GDP + Phosphoenolpyruvate + CO2 (R00431, EC 4.1.1.32). Catalysed by phosphoenolpyruvate carboxykinase (GTP): pck1 (108928373), pck2 (108930085). Alternatively: ITP + Oxaloacetate <=> IDP + Phosphoenolpyruvate + CO2 (R00726, EC 4.1.1.32). Catalysed by phosphoenolpyruvate carboxykinase (GTP): pck1, pck2.
2) Phosphoenolpyruvate <=> 2-Phospho-D-glycerate. Reaction R00658 (eno3, eno2, eno1a, eno1, eno4), as in step 9 of module M00001.
3) 2-Phospho-D-glycerate <=> 3-Phospho-D-glycerate. Reaction R01518 (108918829, pgam2, 108942599, 108920769, 108931367), as in step 8 of module M00001.
4) 3-Phospho-D-glycerate <=> 3-Phospho-D-glyceroyl phosphate. Reaction R01512 (pgk1), as in step 7 of module M00001.
5) 3-Phospho-D-glyceroyl phosphate <=> D-Glyceraldehyde 3-phosphate. Reaction R01061 (gapdh, gapdhs), as in step 6 of module M00001.
6) D-Glyceraldehyde 3-phosphate <=> Glycerone phosphate. Reaction R01015 (tpi1b), as in step 5 of module M00001.
7) Glycerone phosphate + D-Glyceraldehyde 3-phosphate <=> D-Fructose 1,6-bisphosphate. Reaction R01068 (aldocb, 108932083, aldoab, aldob, 108941658), as in step 4 of module M00001.
8) D-Fructose 1,6-bisphosphate <=> D-Fructose 6-phosphate. D-Fructose 1,6-bisphosphate + H2O <=> D-Fructose 6-phosphate + Orthophosphate (R00762, EC 3.1.3.11). Catalysed by fructose-1,6-bisphosphatase I: 108925027, fbp2 (108938396), fbp1a (108938460).

Adenine ribonucleotide degradation, AMP => Urate (module M00958, complete in this genome):
1) AMP <=> IMP. AMP + H2O <=> IMP + Ammonia (R00181, EC 3.5.4.6). Catalysed by AMP deaminase: ampd2b (108923248), ampd1 (108928241), ampd2a (108933798), ampd3 (108934688), 108942444.
2) IMP <=> Inosine. IMP + H2O <=> Inosine + Orthophosphate (R01126, EC 3.1.3.5). Catalysed by 5'-nucleotidase: nt5c1ba (108923590), 108927135, 108929392, nt5m (108930193), nt5c2b (108933715), nt5c2l1 (108935634), nt5c1aa (108938901), 108942264; 5'-nucleotidase: nt5e (108929304).
3) From the substrate of step 1: AMP <=> Adenosine. AMP + H2O <=> Adenosine + Orthophosphate (R00183, EC 3.1.3.5). Catalysed by 5'-nucleotidase: nt5c1ba, 108927135, 108929392, nt5m, nt5c2b, nt5c2l1, nt5c1aa, 108942264; 5'-nucleotidase: nt5e.
4) Adenosine <=> Inosine. Adenosine + H2O <=> Inosine + Ammonia (R01560, EC 3.5.4.4). Catalysed by adenosine deaminase: ada (108932559); purine-nucleoside/S-methyl-5'-thioadenosine phosphorylase / adenosine deaminase: lacc1; adenosine deaminase CECR1: 108918614, 108918615.
5) Inosine <=> Hypoxanthine. Inosine + Orthophosphate <=> Hypoxanthine + alpha-D-Ribose 1-phosphate (R01863, EC 2.4.2.1). Catalysed by purine-nucleoside phosphorylase: pnp4a (108936429), 108937886, 108937889; purine-nucleoside/S-methyl-5'-thioadenosine phosphorylase / adenosine deaminase: lacc1.
6) Hypoxanthine <=> Xanthine. Hypoxanthine + NAD+ + H2O <=> Xanthine + NADH + H+ (R01768, EC 1.17.1.4). Catalysed by xanthine dehydrogenase/oxidase: xdh (108923027). Alternatively: Hypoxanthine + Oxygen + H2O <=> Xanthine + Hydrogen peroxide (R01769, EC 1.17.3.2). Catalysed by xanthine dehydrogenase/oxidase: xdh.
7) Xanthine <=> Urate. Xanthine + NAD+ + H2O <=> Urate + NADH + H+ (R02103, EC 1.17.1.4). Catalysed by xanthine dehydrogenase/oxidase: xdh. Alternatively: Xanthine + H2O + Oxygen <=> Urate + Hydrogen peroxide (R02107, EC 1.17.3.2). Catalysed by xanthine dehydrogenase/oxidase: xdh.

Deoxyribonucleotide biosynthesis, ADP/GDP/CDP/UDP => dATP/dGTP/dCTP/dUTP (module M00053, complete in this genome):
1) ADP <=> dADP. dADP + Thioredoxin disulfide + H2O <=> Thioredoxin + ADP (R02017, EC 1.17.4.1). Catalysed by ribonucleoside-diphosphate reductase subunit M1: rrm1 (108921253); ribonucleoside-diphosphate reductase subunit M2: rrm2b (108919262), rrm2 (108929424).
2) dADP <=> dATP. ATP + dADP <=> ADP + dATP (R01137, EC 2.7.4.6). Catalysed by nucleoside-diphosphate kinase: nme7 (108920557), nme4 (108923891), nme6 (108923991), 108932941, nme2a (108939902), nme3 (108941839); adenylate/nucleoside-diphosphate kinase: ak9 (108920417).
3) New starting compound: GDP <=> dGDP. dGDP + Thioredoxin disulfide + H2O <=> GDP + Thioredoxin (R02019, EC 1.17.4.1). Catalysed by ribonucleoside-diphosphate reductase subunit M1: rrm1; ribonucleoside-diphosphate reductase subunit M2: rrm2b, rrm2.
4) dGDP <=> dGTP. ATP + dGDP <=> ADP + dGTP (R01857, EC 2.7.4.6). Catalysed by nucleoside-diphosphate kinase: nme7, nme4, nme6, 108932941, nme2a, nme3; adenylate/nucleoside-diphosphate kinase: ak9.
5) New starting compound: CDP <=> dCDP. dCDP + Thioredoxin disulfide + H2O <=> Thioredoxin + CDP (R02024, EC 1.17.4.1). Catalysed by ribonucleoside-diphosphate reductase subunit M1: rrm1; ribonucleoside-diphosphate reductase subunit M2: rrm2b, rrm2.
